De Novo Triacylglycerol Biosynthesis TG(18:3(9Z,12Z,15Z)/20:0/20:2(11Z,14Z)) (SMP0067112, PW068122)

Organism: Mus musculus
Category: Metabolic

Steps
1. NADH + Dihydroxyacetone phosphate + Hydrogen Ion => NAD + Glycerol 3-phosphate; catalysed by Glycerol-3-phosphate dehydrogenase [NAD(+)], cytoplasmic (Gpd1)
2. alpha-Linolenoyl-CoA + Glycerol 3-phosphate => Coenzyme A + LPA(18:3(9Z,12Z,15Z)/0:0); catalysed by Glycerol-3-phosphate acyltransferase 1, mitochondrial (Gpam)
3. Transport: LPA(18:3(9Z,12Z,15Z)/0:0) [Mitochondrial Outer Membrane] => LPA(18:3(9Z,12Z,15Z)/0:0) [Endoplasmic Reticulum Membrane]
4. Eicosanoyl-CoA + LPA(18:3(9Z,12Z,15Z)/0:0) => Coenzyme A + PA(18:3(9Z,12Z,15Z)/20:0); catalysed by 1-acyl-sn-glycerol-3-phosphate acyltransferase beta (Agpat2)
5. Water + PA(18:3(9Z,12Z,15Z)/20:0) => DG(18:3(9Z,12Z,15Z)/20:0/0:0) + Phosphate; catalysed by Phosphatidate phosphatase LPIN1 (Lpin1)
6. DG(18:3(9Z,12Z,15Z)/20:0/0:0) + Eicosadienoyl-CoA => Coenzyme A + TG(18:3(9Z,12Z,15Z)/20:0/20:2(11Z,14Z)); catalysed by Diacylglycerol O-acyltransferase 1 (Dgat1)

Linked pathways
Glycolysis via Dihydroxyacetone phosphate

Proteins
Diacylglycerol O-acyltransferase 1 (Dgat1, Q9Z2A7); Glycerol-3-phosphate acyltransferase 1, mitochondrial (Gpam, Q61586); Phosphatidate phosphatase LPIN1 (Lpin1, Q91ZP3); 1-acyl-sn-glycerol-3-phosphate acyltransferase beta (Agpat2, Q8K3K7); Glycerol-3-phosphate dehydrogenase [NAD(+)], cytoplasmic (Gpd1, P13707)

Metabolites
Coenzyme A; DG(18:3(9Z,12Z,15Z)/20:0/0:0); Dihydroxyacetone phosphate; Eicosadienoyl-CoA; Eicosanoyl-CoA; Glycerol 3-phosphate; Hydrogen Ion; LPA(18:3(9Z,12Z,15Z)/0:0); NAD; NADH; PA(18:3(9Z,12Z,15Z)/20:0); Phosphate; TG(18:3(9Z,12Z,15Z)/20:0/20:2(11Z,14Z)); Water; alpha-Linolenoyl-CoA

Summary
A triglyceride (TG, triacylglycerol, TAG, or triacylglyceride) is an ester derived from glycerol and three fatty acids. Triglycerides are the main constituents of body fat in humans and other animals, as well as vegetable fat. They are also present in the blood to enable the bidirectional transference of adipose fat and blood glucose from the liver, and are a major component of human skin oils (Wikipedia). De novo biosynthesis of triglycerides is also known as the phosphatidic acid pathway, and it is mainly associated with the liver and adipose tissue. All membrane-localized enzymes are coloured dark green in the image. First, dihydroxyacetone phosphate (or glycerone phosphate) from glycolysis is used by the cytosolic enzyme glycerol-3-phosphate dehydrogenase [NAD(+)] to synthesize sn-glycerol 3-phosphate. Second, the mitochondrial outer membrane enzyme glycerol-3-phosphate acyltransferase esterifies an acyl-group to the sn-1 position of sn-glycerol 3-phosphate to form 1-acyl-sn-glycerol 3-phosphate (lysophosphatidic acid or LPA). The next three steps are localized to the endoplasmic reticulum membrane. The enzyme 1-acyl-sn-glycerol-3-phosphate acyltransferase converts LPA into phosphatidic acid (1,2-diacyl-sn-glycerol 3-phosphate) by esterifying an acyl-group to the sn-2 position of the glycerol backbone. Next, magnesium-dependent phosphatidate phosphatase catalyzes the conversion of phosphatidic acid into diacylglycerol. Last, the enzyme diacylglycerol O-acyltransferase synthesizes triacylglycerol from diacylglycerol and a fatty acyl-CoA.